1896986.0 (lanl/friendlyNets): Pantothenate and CoA biosynthesis
Organism: Clostridium sp. CAG:245_30_32
3 reactions and 3 genes.
The model file names no subsystems; reactions are grouped by the subsystem or pathway that their identifiers have in BiGG, VMH, KEGG or MetaCyc, so a group may be only a fragment of its pathway.

reaction | equation | compartment | EC | gene rule | PMID
rxn02175_c0: ATP:pantetheine-4'-phosphate adenylyltransferase | Phosphopantetheine + ATP → PPi + Dephospho-CoA | cytosol | 2.7.7.3 | OKZ88915.1 | -
rxn00100_c0: ATP:dephospho-CoA 3'-phosphotransferase | Dephospho-CoA + ATP → ADP + CoA + H+ | cytosol | 2.7.1.24 | OKZ88185.1 | -
rxn06023_c0: CoA:apo-[acyl-carrier-protein] pantetheinephosphotransferase | apo-ACP + CoA ⇌ Adenosine 3-5-bisphosphate + ACP | cytosol | 2.7.8.-, 2.7.8.7 | OKZ87152.1 | -

Genes: OKZ88185.1, OKZ88915.1, OKZ87152.1